One subsystem of iYL1228 strain model KP6973, a genome-scale metabolic model of Klebsiella pneumoniae strain KP6973: 21 reactions and 24 genes.

reaction | equation | compartment | EC | gene rule | PMID
3-deoxy-D-arabino-heptulosonate 7-phosphate synthetase | D-Erythrose 4-phosphate + H2O + Phosphoenolpyruvate → 2-Dehydro-3-deoxy-D-arabino-heptonate 7-phosphate + Phosphate | cytosol | 2.5.1.54 | aroF [KPN_02923] or aroG [KPN_00758] or aroH [KPN_02162] | -
3-dehydroquinate synthase | 2-Dehydro-3-deoxy-D-arabino-heptonate 7-phosphate → 3-Dehydroquinate + Phosphate | cytosol | 4.2.3.4 | aroB [KPN_03760] | -
3-dehydroquinate dehydratase, irreversible | 3-Dehydroquinate → 3-Dehydroshikimate + H2O | cytosol | 4.2.1.10 | aroD [KPN_00073] | -
Shikimate dehydrogenase | 3-Dehydroshikimate + H+ + NADPH ⇌ NADP+ + Shikimate | cytosol | 1.1.1.25, 1.1.1.282 | aroE [KPN_03682] | -
Shikimate kinase | ATP C10H12N5O13P3 + Shikimate → ADP C10H12N5O10P2 + H+ + Shikimate 5-phosphate | cytosol | 2.7.1.71 | aroK [KPN_03761] or aroL [KPN_00332] | -
3-phosphoshikimate 1-carboxyvinyltransferase | Phosphoenolpyruvate + Shikimate 5-phosphate ⇌ 5-O-(1-Carboxyvinyl)-3-phosphoshikimate + Phosphate | cytosol | 2.5.1.19 | aroA [KPN_00936] | -
Chorismate synthase | 5-O-(1-Carboxyvinyl)-3-phosphoshikimate → Chorismate + Phosphate | cytosol | 4.2.3.5 | aroC [KPN_02719] | -
Anthranilate synthase | Chorismate + L-Glutamine → Anthranilate + L-Glutamate + H+ + Pyruvate | cytosol | 4.1.3.27 | trpD [KPN_01256] and trpE [KPN_01257] | -
Acetyl-CoA:anthranilate acetyltransferase | Acetyl-CoA + Anthranilate → N-Acetylanthranilate + CoA | cytosol | - | nhoA [KPN_01884] | -
Anthranilate phosphoribosyltransferase | Anthranilate + 5-Phospho-alpha-D-ribose 1-diphosphate → Diphosphate + N-(5-Phospho-D-ribosyl)anthranilate | cytosol | 2.4.2.18 | trpD [KPN_01256] | -
Phosphoribosylanthranilate isomerase (irreversible) | N-(5-Phospho-D-ribosyl)anthranilate → 1-(2-Carboxyphenylamino)-1-deoxy-D-ribulose 5-phosphate | cytosol | 5.3.1.24 | trpC [KPN_01255] | -
Indole-3-glycerol-phosphate synthase | 1-(2-Carboxyphenylamino)-1-deoxy-D-ribulose 5-phosphate + H+ → C'-(3-Indolyl)-glycerol 3-phosphate + CO2 + H2O | cytosol | 4.1.1.48 | trpC [KPN_01255] | -
Tryptophan synthase (indoleglycerol phosphate) | C'-(3-Indolyl)-glycerol 3-phosphate + L-Serine → Glyceraldehyde 3-phosphate + H2O + L-Tryptophan | cytosol | 4.2.1.20 | trpB [KPN_01254] and trpA [KPN_01253] | -
Tryptophan synthase (indoleglycerol phosphate) | C'-(3-Indolyl)-glycerol 3-phosphate → Glyceraldehyde 3-phosphate + Indole | cytosol | 4.1.2.8, 4.2.1.20 | trpB [KPN_01254] and trpA [KPN_01253] | -
Tryptophan synthase (indole) | Indole + L-Serine → H2O + L-Tryptophan | cytosol | 4.2.1.122, 4.2.1.20 | trpB [KPN_01254] and trpA [KPN_01253] | -
Phenylalanine transaminase | 2-Oxoglutarate + L-Phenylalanine ⇌ L-Glutamate + Phenylpyruvate | cytosol | 2.6.1.1, 2.6.1.5, 2.6.1.57 | ybdL [KPN_00645] or aspC [KPN_00955] or KPN_01365 or tyrB [KPN_04441] or ilvE [KPN_04269] | -
Tyrosine transaminase | 2-Oxoglutarate + L-Tyrosine ⇌ 3-(4-Hydroxyphenyl)pyruvate + L-Glutamate | cytosol | 2.6.1.1, 2.6.1.5, 2.6.1.57 | KPN_01365 or tyrB [KPN_04441] or ybdL [KPN_00645] or aspC [KPN_00955] | -
Chorismate mutase | Chorismate → Prephenate | cytosol | 5.4.99.5 | pheA [KPN_02920] or tyrA [KPN_02922] | -
Prephenate dehydrogenase | NAD+ + Prephenate → 3-(4-Hydroxyphenyl)pyruvate + CO2 + NADH | cytosol | 1.3.1.12 | tyrA [KPN_02922] | -
Prephenate dehydratase | H+ + Prephenate → CO2 + H2O + Phenylpyruvate | cytosol | 4.2.1.51, 4.2.1.91 | pheA [KPN_02920] | -
Phospho-L-tyrosine phosphatase (periplasmic) | H2O + Phosphotyrosine → Phosphate + L-Tyrosine | periplasm | - | aphA [KPN_04442] | -

Subsystem: Tyrosine, Tryptophan, and Phenylalanine Metabolism